output_pathwaytools_ec042 (PaulineGHG/aucomana): adenine and adenosine salvage V
Organism: an organism or community that the file does not name
3 reactions and 3 genes.

1. adenosine deaminase
   adenosine + H+ + H2O -> inosine + ammonium  (cytosol)
   Genes: EC042_1791

2. inosine-guanosine kinase
   inosine + ATP -> H+ + IMP + ADP  (cytosol)
   Genes: EC042_0515

3. purine nucleoside phosphorylase
   adenosine + phosphate <-> adenine + α-D-ribose-1-phosphate  (cytosol)
   Genes: EC042_4881

Genes: EC042_1791, EC042_4881, EC042_0515